One subsystem of Path2Models BMID000000141789, a genome-scale metabolic model of Helicobacter pylori (strain HPAG1): 24 reactions and 27 genes.
The model assigns no subsystems; reactions are grouped by the KEGG pathway of their KEGG reaction, so a group may be only a fragment of its pathway. Arrows are two-way because the pipeline did not curate directions.

1. N6-(1,2-dicarboxyethyl)AMP AMP-lyase (fumarate-forming), EC 4.3.2.2
   AMP + fumarate(2-) ⇌ N(6)-(1,2-dicarboxylatoethyl)-AMP(4-)  (intracellular)
   Genes: HPAG1_1051 or MetaCyc_GH1F_1077_MONOMER

2. IMP:L-aspartate ligase (GDP-forming), EC 6.3.4.4
   H(+) + IMP(2-) + L-aspartate(1-) + GTP ⇌ 2 H(+) + GDP(2-) + N(6)-(1,2-dicarboxylatoethyl)-AMP(4-) + phosphate  (intracellular)
   Genes: HPAG1_0257 or MetaCyc_GH1F_266_MONOMER

3. hydrogen-carbonate:L-glutamine amido-ligase (ADP-forming, carbamate-phosphorylating), EC 6.3.5.5
   H2O + 2 ATP + L-glutamine zwitterion + bicarbonate ⇌ 2 H(+) + carbamoyl phosphate(2-) + 2 ADP + L-glutamate + phosphate  (intracellular)
   Genes: HPAG1_0900 or HPAG1_1179 or MetaCyc_GH1F_914_MONOMER or MetaCyc_GH1F_1214_MONOMER

4. carbamoyl-phosphate:L-aspartate carbamoyltransferase, EC 2.1.3.2
   H(+) + N-carbamoyl-L-aspartate(2-) + phosphate ⇌ carbamoyl phosphate(2-) + L-aspartate(1-)  (intracellular)
   Genes: HPAG1_0363 or MetaCyc_GH1F_373_MONOMER

5. L-Asparagine amidohydrolase, EC 3.5.1.1, 3.5.1.38, 3.5.5.4
   NH4(+) + L-aspartate(1-) ⇌ L-asparagine zwitterion + H2O  (intracellular)
   Genes: HPAG1_0708 or MetaCyc_GH1F_718_MONOMER

6. L-aspartate:ammonia ligase (AMP-forming), EC 6.3.1.1, 6.3.5.4
   H(+) + diphosphate(3-) + AMP + L-asparagine zwitterion ⇌ NH4(+) + ATP + L-aspartate(1-)  (intracellular)
   Genes: HPAG1_0708

7. L-Aspartate:2-oxoglutarate aminotransferase, EC 2.6.1.1
   oxaloacetate + L-glutamate ⇌ 2-oxoglutarate + L-aspartate(1-)  (intracellular)
   Genes: HPAG1_0655 or MetaCyc_GH1F_665_MONOMER

8. L-Glutamate:NADP+ oxidoreductase (deaminating), EC 1.4.1.13, 1.4.1.2, 1.4.1.3, 1.4.1.4
   H2O + NADP(+) + L-glutamate ⇌ H(+) + NH4(+) + 2-oxoglutarate + NADPH  (intracellular)
   Genes: HPAG1_1012 or HPAG1_0655 or MetaCyc_GH1F_1035_MONOMER

9. L-glutamate:NAD+ oxidoreductase (deaminating), EC 1.4.1.2, 1.4.1.3, 1.4.1.4
   H2O + NAD(+) + L-glutamate ⇌ H(+) + NADH(2-) + NH4(+) + 2-oxoglutarate  (intracellular)
   Genes: HPAG1_1012 or HPAG1_0655

10. L-glutamate:NAD+ oxidoreductase (transaminating), EC 1.4.1.14
   H(+) + NADH(2-) + 2-oxoglutarate + L-glutamine zwitterion ⇌ NAD(+) + 2 L-glutamate  (intracellular)
   Genes: HPAG1_0655 or HPAG1_1012

11. L-Glutamate:ammonia ligase (ADP-forming), EC 6.3.1.2
   H(+) + L-glutamine zwitterion + ADP + phosphate ⇌ NH4(+) + ATP + L-glutamate  (intracellular)
   Genes: HPAG1_0486 or MetaCyc_GH1F_498_MONOMER

12. (S)-1-pyrroline-5-carboxylate:NAD+ oxidoreductase, EC 1.5.1.-, 1.5.1.12
   2 H2O + (S)-1-pyrroline-5-carboxylate + NAD(+) ⇌ H(+) + NADH(2-) + L-glutamate  (intracellular)
   Genes: HPAG1_0053

13. (S)-1-pyrroline-5-carboxylate:NADP+ oxidoreductase, EC 1.5.1.12
   2 H2O + (S)-1-pyrroline-5-carboxylate + NADP(+) ⇌ H(+) + NADPH + L-glutamate  (intracellular)
   Genes: HPAG1_0053 or MetaCyc_GH1F_58_MONOMER

14. L-glutamine:D-fructose-6-phosphate isomerase (deaminating), EC 2.6.1.16
   L-glutamine zwitterion + beta-D-fructofuranose 6-phosphate(2-) ⇌ 2-ammonio-2-deoxy-D-glucopyranose 6-phosphate(1-) + L-glutamate  (intracellular)
   Genes: HPAG1_1384 or HPAG1_1203 or MetaCyc_GH1F_1421_MONOMER

15. L-Glutamine amidohydrolase, EC 1.4.1.13, 1.4.7.1, 3.5.1.2, 3.5.1.38, 4.3.3.6, 6.3.5.4, 6.3.5.5
   H2O + L-glutamine zwitterion ⇌ NH4(+) + L-glutamate  (intracellular)
   Genes: HPAG1_0486 or MetaCyc_GH1F_914_MONOMER or MetaCyc_GH1F_1214_MONOMER

16. L-aspartate:L-glutamine amido-ligase (AMP-forming), EC 6.3.5.4
   H2O + ATP + L-glutamine zwitterion + L-aspartate(1-) ⇌ H(+) + diphosphate(3-) + AMP + L-asparagine zwitterion + L-glutamate  (intracellular)
   Genes: HPAG1_0708

17. L-Glutamate:NADP+ oxidoreductase (transaminating), EC 1.4.1.13
   H(+) + 2-oxoglutarate + L-glutamine zwitterion + NADPH ⇌ NADP(+) + 2 L-glutamate  (intracellular)
   Genes: HPAG1_0655 or HPAG1_1012

18. L-Alanine:2-oxoglutarate aminotransferase, EC 2.6.1.2
   pyruvate + L-glutamate ⇌ 2-oxoglutarate + L-alanine zwitterion  (intracellular)
   Genes: HPAG1_1472 or HPAG1_0655

19. L-Alanine:NAD+ oxidoreductase (deaminating), EC 1.4.1.1
   H2O + L-alanine zwitterion + NAD(+) ⇌ H(+) + NADH(2-) + NH4(+) + pyruvate  (intracellular)
   Genes: HPAG1_1472 or MetaCyc_GH1F_1510_MONOMER

20. L-Aspartate ammonia-lyase, EC 3.5.1.38, 4.3.1.1
   NH4(+) + fumarate(2-) ⇌ L-aspartate(1-)  (intracellular)
   Genes: HPAG1_0634 or MetaCyc_GH1F_644_MONOMER

21. L-alanine:oxaloacetate aminotransferase, EC 2.6.1.12
   pyruvate + L-aspartate(1-) ⇌ L-alanine zwitterion + oxaloacetate  (intracellular)
   Genes: HPAG1_1472

22. L-Alanine:glyoxylate aminotransferase, EC 2.6.1.44
   pyruvate + glycine ⇌ L-alanine zwitterion + glyoxylate  (intracellular)
   Genes: HPAG1_1472

23. L-Citrulline:L-aspartate ligase (AMP-forming), EC 6.3.4.5
   H(+) + diphosphate(3-) + AMP + (N(omega)-L-arginino)succinate(1-) ⇌ L-citrulline zwitterion + ATP + L-aspartate(1-)  (intracellular)

24. 2-(Nomega-L-arginino)succinate arginine-lyase (fumarate-forming), EC 4.3.2.1
   L-argininium(1+) + fumarate(2-) ⇌ (N(omega)-L-arginino)succinate(1-)  (intracellular)

Genes: HPAG1_1051, MetaCyc_GH1F_1077_MONOMER, HPAG1_0257, MetaCyc_GH1F_266_MONOMER, HPAG1_0900, HPAG1_1179, MetaCyc_GH1F_914_MONOMER, MetaCyc_GH1F_1214_MONOMER, HPAG1_0363, MetaCyc_GH1F_373_MONOMER, HPAG1_0708, MetaCyc_GH1F_718_MONOMER, HPAG1_0655, MetaCyc_GH1F_665_MONOMER, HPAG1_0634, MetaCyc_GH1F_644_MONOMER, HPAG1_1472, MetaCyc_GH1F_1510_MONOMER, HPAG1_1012, MetaCyc_GH1F_1035_MONOMER, HPAG1_0486, MetaCyc_GH1F_498_MONOMER, HPAG1_0053, MetaCyc_GH1F_58_MONOMER, HPAG1_1384, HPAG1_1203, MetaCyc_GH1F_1421_MONOMER

Subsystem: Alanine, aspartate and glutamate metabolism